Path2Models BMID000000142714: Biotin metabolism
Organism: Chlamydia trachomatis L1/440/LN
13 reactions and 7 genes.
The model assigns no subsystems; reactions are grouped by the KEGG pathway of their KEGG reaction, so a group may be only a fragment of its pathway. Arrows are two-way because the pipeline did not curate directions.

- H(+) + AMP + Holo-[carboxylase] <=> biotinyl-5'-AMP + Apo-[carboxylase] in the intracellular. Biotinyl-5'-AMP:apo-[carboxylase] ligase (AMP-forming) (EC 6.3.4.10, 6.3.4.11, 6.3.4.15, 6.3.4.9), encoded by L1440_00769.
- H(+) + ATP + biotin <=> diphosphate(3-) + biotinyl-5'-AMP in the intracellular. biotin:CoA ligase (AMP-forming) (EC 6.2.1.11, 6.3.4.10, 6.3.4.11, 6.3.4.15, 6.3.4.9), encoded by L1440_00769.
- diphosphate(3-) + AMP + pimeloyl-CoA(5-) <=> CoA + pimelate(2-) + ATP in the intracellular. 6-Carboxyhyxanoate:CoA ligase (AMP-forming) (EC 6.2.1.14), encoded by MetaCyc_GJU4_826_MONOMER.
- H(+) + NADPH + 3-Ketoglutaryl-[acp] methyl ester <=> NADP(+) + 3-Hydroxyglutaryl-[acp] methyl ester in the intracellular. 3-hydroxyglutaryl-[acp]-methyl-ester:NADP+ oxidoreductase (EC 1.1.1.100), encoded by L1440_00244.
- H2O + Enoylglutaryl-[acp] methyl ester <=> 3-Hydroxyglutaryl-[acp] methyl ester in the intracellular. 3-hydroxyglutaryl-[acp]-methyl-ester hydro-lyase (EC 4.2.1.59), encoded by L1440_00562.
- H(+) + NADPH + Enoylglutaryl-[acp] methyl ester <=> NADP(+) + Glutaryl-[acp] methyl ester in the intracellular. glutaryl-[acp]-methyl-ester:NADP+ oxidoreductase (EC 1.3.1.10), encoded by L1440_00105.
- CO(2) + holo-[acyl-carrier protein] + 3-Ketopimeloyl-[acp] methyl ester <=> carboxyacetyl-[acyl-carrier protein] + Glutaryl-[acp] methyl ester in the intracellular. glutaryl-[acp]-methyl-ester:malonyl-[acyl-carrier protein] C-acyltransferase (decarboxylating) (EC 2.3.1.179, 2.3.1.41), encoded by L1440_00822.
- CO(2) + holo-[acyl-carrier protein] + 3-Ketoglutaryl-[acp] methyl ester <=> carboxyacetyl-[acyl-carrier protein] + Malonyl-[acp] methyl ester in the intracellular. malonyl-[acyl-carrier protein]-methyl-ester:malonyl-[acyl-carrier protein] C-acyltransferase (EC 2.3.1.179, 2.3.1.41), encoded by L1440_00822.
- H(+) + NADPH + 3-Ketopimeloyl-[acp] methyl ester <=> NADP(+) + 3-Hydroxypimeloyl-[acp] methyl ester in the intracellular. 3-hydroxypimeloyl-[acp]-methyl-ester:NADP+ oxidoreductase (EC 1.1.1.100), encoded by L1440_00244.
- H2O + Enoylpimeloyl-[acp] methyl ester <=> 3-Hydroxypimeloyl-[acp] methyl ester in the intracellular. 3-hydroxypimeloyl-[acp]-methyl-ester hydro-lyase (EC 4.2.1.59), encoded by L1440_00562.
- H(+) + NADPH + Enoylpimeloyl-[acp] methyl ester <=> Pimelyl-[acyl-carrier protein] methyl ester + NADP(+) in the intracellular. pimelyl-[acyl-carrier protein]-methyl-ester:NADP+ oxidoreductase (EC 1.3.1.10), encoded by L1440_00105.
- H(+) + L-alanine zwitterion + pimeloyl-CoA(5-) <=> 8-amino-7-oxononanoic acid zwitterion + CoA + CO(2) in the intracellular. 6-Carboxyhexanoyl-CoA:L-alanine C-carboxyhexanoyltransferase (decarboxylating) (EC 2.3.1.47), encoded by L1440_00829 or MetaCyc_GJU4_826_MONOMER.
- 8-amino-7-oxononanoic acid zwitterion + CO(2) + holo-[acyl-carrier protein] <=> Pimelyl-[acyl-carrier protein] + L-alanine zwitterion in the intracellular. RXN-11484.c (EC 2.3.1.47), encoded by L1440_00829.

Genes: L1440_00769, L1440_00829, MetaCyc_GJU4_826_MONOMER, L1440_00244, L1440_00562, L1440_00105, L1440_00822